One subsystem of Acinetobacter_baumannii_KBase_DEMETER (hzauzqy/Exogenous-Nutrients), a genome-scale metabolic model of Acinetobacter baumannii: 4 reactions and 7 genes.

reaction | equation | compartment | EC | gene rule | PMID
2,5-dioxopentanoate:NADP+ 5-oxidoreductase | 2,5-Dioxopentanoate + H2O + NADP+ <=> 2-Oxoglutarate + 2 H+ + NADPH | cytosol | - | Acinetobacter_baumannii_ATCC_19606.fna_assembly.RAST.CDS.1419 or Acinetobacter_baumannii_ATCC_19606.fna_assembly.RAST.CDS.2022 or Acinetobacter_baumannii_ATCC_19606.fna_assembly.RAST.CDS.2355 or Acinetobacter_baumannii_ATCC_19606.fna_assembly.RAST.CDS.1459 | -
arabinose-5-phosphate isomerase | D-ribulose 5-phosphate(2-) <=> D-Arabinose 5-phosphate | cytosol | 5.3.1.13 | Acinetobacter_baumannii_ATCC_19606.fna_assembly.RAST.CDS.2131 | -
UDPglucoseNAD+ oxidoreductase | H2O + 2 NAD+ + UDPglucose <=> 3 H+ + 2 NADH + UDP-D-glucuronate | cytosol | - | Acinetobacter_baumannii_ATCC_19606.fna_assembly.RAST.CDS.3364 | -
D-Xylonate hydro-lyase | D-Xylonate => 2-Dehydro-3-deoxy-D-xylonate + H2O | cytosol | - | Acinetobacter_baumannii_ATCC_19606.fna_assembly.RAST.CDS.1460 | -

Subsystem: Pentose and glucuronate interconversions